Human_Database_251022 (norle/THG_The-Human-GEM-protocol): Glycerolipid metabolism
Organism: an organism or community that the file does not name
12 reactions and 74 genes.

1. R04470_cytosol (R04470_c), EC 3.2.1.22
   Digalactosyl-diacylglycerol + H2O -> 1,2-Diacyl-3-beta-D-galactosyl-sn-glycerol + D-Galactose  (cytosol)
   Genes: GLA

2. R01752_cytosol (R01752_c), EC 1.2.1.3
   D-Glyceraldehyde + 2 NAD+ + H2O -> D-Glycerate + 2 NADH + C00080  (cytosol)
   Genes: ALDH9A1 or ALDH1B1 or ALDH3A2 or ALDH3B1 or ALDH7A1 or L or ALDH2 or ALDH3A1

3. R02757_cytosol (R02757_c), EC 2.7.1.94
   ATP + 1-Acylglycerol + C00080 -> ADP + 1-Acyl-sn-glycerol 3-phosphate  (cytosol)
   Genes: AGK

4. R01351_cytosol (R01351_c), EC 3.1.1.23
   1-Acylglycerol + H2O + C00080 -> Glycerol + Fatty acid  (cytosol)
   Genes: ABHD6 or ABHD2

5. R01041_cytosol (R01041_c), EC 1.1.1.2
   Glycerol + NADP+ -> D-Glyceraldehyde + NADPH + C00080  (cytosol)
   Genes: SORD or AKR1A1 or ADH1C or AKR1B1 or ADH1B

6. R00847_cytosol (R00847_c), EC 2.7.1.30
   ATP + Glycerol + C00080 -> ADP + sn-Glycerol 3-phosphate  (cytosol)
   Genes: GK2 or GK5 or GK

7. R02240_cytosol (R02240_c), EC 2.7.1.107
   ATP + 1,2-Diacyl-sn-glycerol + C00080 -> ADP + Phosphatidate  (cytosol)
   Genes: AGK or DGKI or DGKQ or DGKH or DGKD or DGKK or DGKG or DGKB or DGKZ or DGKE

8. R02241_cytosol (R02241_c), EC 2.3.1.51
   Phosphatidate + CoA -> 1-Acyl-sn-glycerol 3-phosphate + Acyl-CoA  (cytosol)
   Genes: PLA2G3 or PNPLA2 or AGPAT3 or PLA2G4D or L or PNLIPRP3 or PNLIP or PLA2G5 or LPCAT4 or LPCAT1 or PLA2G2D or AGPAT4 or AGPAT1 or PLA2G10 or PNPLA8 or MBOAT2 or LIPA or MBOAT1 or PLA2G4F or LPCAT3 or PLA2G2A or AGPAT2 or AGPAT5 or MBOAT7 or PLAAT3 or PNPLA3 or PLA2G1B or PLA2G2F or PLA2G12A or PLB1 or CEL or LPCAT2 or PLA2G4C or PLA2G4E or PLA2G2E or LIPF or ABHD5 or PLA2G4A or LIPG or PNPLA4 or LCLAT1 or PLA2G6

9. R01350_cytosol (R01350_c), EC 3.1.1.34
   Glycerol + Fatty acid + C00080 -> Triacylglycerol  (cytosol)
   Genes: PNPLA2 or LIPF or PNPLA3 or LIPG or LPL or PNLIPRP3 or PNPLA4 or LIPE or CEL or LIPC

10. R02250_cytosol (R02250_c), EC 3.1.1.3
   Triacylglycerol + H2O + C00080 -> 1,2-Diacyl-sn-glycerol + Fatty acid  (cytosol)
   Genes: PLA2G3 or PNPLA2 or AGPAT3 or PLA2G4D or L or PNLIPRP3 or PNLIP or PLA2G5 or LPCAT1 or PLA2G2D or AGPAT4 or AGPAT1 or PLA2G10 or PNPLA8 or MBOAT2 or LIPA or MBOAT1 or PLA2G4F or LPCAT3 or PLA2G2A or AGPAT2 or AGPAT5 or MBOAT7 or PLAAT3 or PNPLA3 or PLA2G1B or PLA2G2F or PLA2G12A or PLB1 or CEL or LPCAT2 or PLA2G4C or PLA2G4E or PLA2G2E or LIPF or ABHD5 or PLA2G4A or LIPG or PNPLA4 or LCLAT1 or PLA2G6

11. R02687_cytosol (R02687_c), EC 3.1.1.3
   1,2-Diacyl-sn-glycerol + H2O + C00080 -> 1-Acylglycerol + Fatty acid  (cytosol)
   Genes: PLA2G3 or PNPLA2 or AGPAT3 or PLA2G4D or L or PNLIPRP3 or PNLIP or PLA2G5 or LPCAT1 or PLA2G2D or AGPAT4 or AGPAT1 or PLA2G10 or PNPLA8 or MBOAT2 or LIPA or MBOAT1 or PLA2G4F or LPCAT3 or PLA2G2A or AGPAT2 or AGPAT5 or MBOAT7 or PLAAT3 or PNPLA3 or PLA2G1B or PLA2G2F or PLA2G12A or PLB1 or CEL or LPCAT2 or PLA2G4C or PLA2G4E or PLA2G2E or LIPF or ABHD5 or PLA2G4A or LIPG or PNPLA4 or LCLAT1 or PLA2G6

12. R01011_cytosol (R01011_c), EC 2.7.1.28
   ATP + Glycerone + C00080 -> ADP + Glycerone phosphate  (cytosol)
   Genes: TKFC

Genes: ALDH9A1, ALDH1B1, ALDH3A2, ALDH3B1, ALDH7A1, L, ALDH2, ALDH3A1, AGK, SORD, AKR1A1, ADH1C, AKR1B1, ADH1B, ABHD6, ABHD2, GK2, GK5, GK, DGKI, DGKQ, DGKH, DGKD, DGKK, DGKG, DGKB, DGKZ, DGKE, PNPLA2, LIPF, PNPLA3, LIPG, LPL, PNLIPRP3, PNPLA4, LIPE, CEL, LIPC, TKFC, PLA2G3, AGPAT3, PLA2G4D, PNLIP, PLA2G5, LPCAT4, LPCAT1, PLA2G2D, AGPAT4, AGPAT1, PLA2G10, PNPLA8, MBOAT2, LIPA, MBOAT1, PLA2G4F, LPCAT3, PLA2G2A, AGPAT2, AGPAT5, MBOAT7, PLAAT3, PLA2G1B, PLA2G2F, PLA2G12A, PLB1, LPCAT2, PLA2G4C, PLA2G4E, PLA2G2E, ABHD5, PLA2G4A, LCLAT1, PLA2G6, GLA